Pyruvate metabolism in Salmonella enterica subsp enterica serovar Muenchen str 08 1125
Subsystem of AGORA2 Salmonella enterica subsp enterica serovar Muenchen str 08 1125, a genome-scale metabolic model of Salmonella enterica subsp enterica serovar Muenchen str 08 1125, version 2.01. It holds 34 reactions and 63 genes.

1. S-(2-Hydroxyacyl)glutathione hydrolase (2HAGH)
   Water + S-(2-Hydroxyacyl)glutathione <=> 2-Hydroxy carboxylate + Reduced glutathione  (cytosol)
   Genes: WP_000286124.1

2. Lactoylglutathione Lyase (LGTHL), EC 4.4.1.5
   Reduced glutathione + methylglyoxal => (R)-S-lactoylglutathionate(1-)  (cytosol)
   Genes: L098_RS14545 or WP_001237787.1

3. Hydroxyacylglutathione Hydrolase (GLYOX), EC 3.1.2.6
   Water + (R)-S-lactoylglutathionate(1-) => Reduced glutathione + proton + D-lactate  (cytosol)
   Genes: (WP_001052773.1 or L098_RS17895) or WP_000286124.1

4. D-Lactate dehydrogenase irreversible (D_LACD), EC 1.1.2.4, 1.1.2.5
   2 Ferricytochrome c + D-lactate => 2 Ferrocytochrome C + 2 proton + Pyruvate  (cytosol)
   Genes: L098_RS22105 or WP_000095232.1 or L098_RS13395

5. 2-aceto-2-hydroxybutanoate synthase (ACHBS), EC 2.2.1.6
   2-Oxobutanoate + proton + Pyruvate => (S)-2-Aceto-2-hydroxybutanoate + Carbon dioxide  (cytosol)
   Genes: WP_000168439.1

6. acetylenedicarboxylate carboxy-lyase (pyruvate-forming) (ACTLDCCL)
   Acetylenedicarboxylate + Water + proton <=> Carbon dioxide + Pyruvate  (cytosol)
   Genes: WP_021294497.1

7. D-Lactate Dehydrogenase (LDH_D), EC 1.1.1.28
   D-lactate + Nicotinamide adenine dinucleotide <=> proton + Nicotinamide adenine dinucleotide - reduced + Pyruvate  (cytosol)
   Genes: (L098_RS22105 or L098_RS13395 or WP_000095232.1) or (L098_RS22105 or WP_000095232.1 or L098_RS13395)

8. pyruvate formate lyase (PFL), EC 2.3.1.54
   Coenzyme A + Pyruvate => Acetyl-CoA + Formate  (cytosol)
   Genes: (L098_RS24235 or L098_RS01010 or L098_RS08555 or L098_RS14220) or (L098_RS14205 or L098_RS08560 or L098_RS01015)

9. acetaldehyde dehydrogenase (acetylating) (ACALD), EC 1.2.1.10
   Acetaldehyde + Coenzyme A + Nicotinamide adenine dinucleotide <=> Acetyl-CoA + proton + Nicotinamide adenine dinucleotide - reduced  (cytosol)
   Genes: L098_RS12870 or L098_RS16805

10. Acetyl-CoA:carbon-dioxide ligase (ADP-forming) (ACCOACL), EC 6.4.1.2
   Acetyl-CoA + Carboxybiotin-carboxyl-carrier protein => Holocarboxylase (biotin covalent bound to Lys residue of apoC) + Malonyl-CoA  (cytosol)
   Genes: L098_RS09610 and L098_RS22545

11. Pyruvate-flavodoxin oxidoreductase (EC 1.2.7.-) (POR4), EC 1.2.7.1
   Acetyl-CoA + Carbon dioxide + Reduced ferredoxin <=> Coenzyme A + Oxidized ferredoxin + proton + Pyruvate  (cytosol)
   Genes: L098_RS13375

12. pyruvate oxidase (POX), EC 1.2.2.2
   Water + Pyruvate + Ubiquinone-8 => Acetate + Carbon dioxide + Ubiquinol-8  (cytosol)
   Genes: L098_RS12490

13. acetate kinase (ACKr), EC 2.7.2.1
   Acetate + ATP <=> Acetyl phosphate + ADP  (cytosol)
   Genes: (WP_024153869.1 or L098_RS09760 or WP_000095689.1 or L098_RS24230) or L098_RS24230

14. acylphosphatase (2) (ACYP_2), EC 3.6.1.7
   Acetyl phosphate + Water => Acetate + proton + hydrogenphosphate  (cytosol)
   Genes: L098_RS02455

15. Pyrophosphate:acetate phosphotransferase (PPIACPT)
   Acetate + Diphosphate => Acetyl phosphate + hydrogenphosphate  (cytosol)
   Genes: WP_000855337.1 or L098_RS03590 or L098_RS05440 or WP_000428751.1

16. phosphotransacetylase (PTAr), EC 2.3.1.8
   Acetyl-CoA + hydrogenphosphate <=> Acetyl phosphate + Coenzyme A  (cytosol)
   Genes: WP_000086692.1 or L098_RS09755

17. pyruvate decarboxylase (PYRDC), EC 4.1.1.1
   proton + Pyruvate => Acetaldehyde + Carbon dioxide  (cytosol)
   Genes: L098_RS09345 or L098_RS09345

18. pyruvate oxidase (PYROX), EC 1.2.3.3
   proton + O2 + hydrogenphosphate + Pyruvate => Acetyl phosphate + Carbon dioxide + Hydrogen peroxide  (cytosol)
   Genes: WP_000815309.1

19. D-lactate dehydrogenase (LDH_D2), EC 1.1.2.4
   D-lactate + Ubiquinone-8 => Pyruvate + Ubiquinol-8  (cytosol)
   Genes: WP_000095232.1 or L098_RS13395 or L098_RS22105

20. L-Citramalyl-CoA hydro-lyase (3SCITMCOAHL)
   (3S)-citramalyl-CoA(5-) <=> Water + itaconyl-CoA(5-)  (cytosol)
   Genes: L098_RS01960

21. aldehyde dehydrogenase (aminoacetaldehyde, nad[c]) (AACGLYDH), EC 1.2.1.3
   Aminoacetaldehyde + Water + Nicotinamide adenine dinucleotide <=> Glycine + 2 proton + Nicotinamide adenine dinucleotide - reduced  (cytosol)
   Genes: L098_RS24855 or WP_000153505.1 or WP_000183985.1

22. (R)-Acetoin racemase (ACTNR)
   (R)-Acetoin <=> (S)-Acetoin  (cytosol)
   Genes: L098_RS06850 or WP_000816287.1 or L098_RS00840

23. 2-Oxogluterate synthase (AKGS), EC 1.2.4.2, 1.8.1.4, 2.3.1.61
   Carbon dioxide + Nicotinamide adenine dinucleotide - reduced + Succinyl-CoA => 2-Oxoglutarate + Coenzyme A + Nicotinamide adenine dinucleotide  (cytosol)
   Genes: L098_RS19570 or L098_RS19575

24. alcohol dehydrogenase (glycerol) (ALCD19), EC 1.1.1.1
   D-Glyceraldehyde + proton + Nicotinamide adenine dinucleotide - reduced <=> Glycerol + Nicotinamide adenine dinucleotide  (cytosol)
   Genes: L098_RS13795 or WP_000152557.1 or WP_000864928.1 or WP_020437909.1 or L098_RS03490 or L098_RS12870

25. 2-Hydroxyethylenedicarboxylate hydro-lyase (HEDCHL)
   enol-Oxaloacetate <=> Acetylenedicarboxylate + Water  (cytosol)
   Genes: WP_021294497.1

26. Lactaldehyde Dehydrogenase (LCADi), EC 1.2.1.22
   Water + (S)-lactaldehyde + Nicotinamide adenine dinucleotide => 2 proton + L-lactate + Nicotinamide adenine dinucleotide - reduced  (cytosol)
   Genes: L098_RS05900 or L098_RS00660

27. S lactate acetaldehyde lyase formate forming (LACL)
   L-lactate => Acetaldehyde + Formate  (cytosol)
   Genes: L098_RS03075

28. L-Lactate dehydrogenase, irreversible (L_LACD)
   2 Ferricytochrome c + L-lactate => 2 Ferrocytochrome C + 2 proton + Pyruvate  (cytosol)
   Genes: L098_RS17070

29. L-Lactate dehydrogenase (ubiquinone) (L_LACD2), EC 1.1.2.3
   L-lactate + Ubiquinone-8 => Pyruvate + Ubiquinol-8  (cytosol)
   Genes: L098_RS17070

30. L-Lactate dehydrogenase (menaquinone) (L_LACD3), EC 1.1.2.3
   L-lactate + Menaquinone 8 => Menaquinol 8 + Pyruvate  (cytosol)
   Genes: L098_RS17070

31. Lactaldehyde reductase (glycolaldehyde) (LCAR2)
   glycolaldehyde + proton + Nicotinamide adenine dinucleotide - reduced <=> 1,2-Ethanediol + Nicotinamide adenine dinucleotide  (cytosol)
   Genes: WP_000013563.1 or WP_021294277.1 or L098_RS11700

32. Malic Enzyme (NADP) (ME2), EC 1.1.1.40
   L-malate + Nicotinamide adenine dinucleotide phosphate => Carbon dioxide + Nicotinamide adenine dinucleotide phosphate - reduced + Pyruvate  (cytosol)
   Genes: WP_000344299.1 or L098_RS16845

33. Methylglyoxal Synthase (MGSA), EC 4.2.3.3
   Dihydroxyacetone phosphate => methylglyoxal + hydrogenphosphate  (cytosol)
   Genes: WP_000424187.1 or L098_RS02490

34. phosphoenolpyruvate carboxylase (PPC), EC 4.1.1.31
   Carbon dioxide + Water + Phosphoenolpyruvate => proton + Oxaloacetate + hydrogenphosphate  (cytosol)
   Genes: L098_RS01035 or WP_001005548.1

Genes: WP_000286124.1, L098_RS01960, L098_RS24855, WP_000153505.1, WP_000183985.1, L098_RS12870, L098_RS16805, L098_RS09610, L098_RS22545, WP_000168439.1, WP_024153869.1, L098_RS09760, WP_000095689.1, L098_RS24230, WP_021294497.1, L098_RS06850, WP_000816287.1, L098_RS00840, L098_RS02455, L098_RS19570, L098_RS19575, L098_RS13795, WP_000152557.1, WP_000864928.1, WP_020437909.1, L098_RS03490, L098_RS22105, WP_000095232.1, L098_RS13395, WP_001052773.1, L098_RS17895, L098_RS03075, L098_RS05900, L098_RS00660, WP_000013563.1, WP_021294277.1, L098_RS11700, L098_RS14545, WP_001237787.1, L098_RS17070, WP_000344299.1, L098_RS16845, WP_000424187.1, L098_RS02490, L098_RS24235, L098_RS01010, L098_RS08555, L098_RS14220, L098_RS14205, L098_RS08560, L098_RS01015, L098_RS13375, L098_RS12490, L098_RS01035, WP_001005548.1, WP_000855337.1, L098_RS03590, L098_RS05440, WP_000428751.1, WP_000086692.1, L098_RS09755, L098_RS09345, WP_000815309.1